IAI1 (PaulineGHG/aucomana): Bifidobacterium shunt
Organism: an organism or community that the file does not name
12 reactions and 29 genes.

1. transketolase 2, thiamin-binding (1TRANSKETO-RXN)
   D-sedoheptulose 7-phosphate + D-glyceraldehyde 3-phosphate ⇌ D-ribose 5-phosphate + D-xylulose 5-phosphate  (cytosol)
   Genes: (ECIAI1_2513) or (ECIAI1_3060)

2. ribose 5-phosphate isomerase, constitutive (RIB5PISOM-RXN)
   D-ribose 5-phosphate ⇌ D-ribulose 5-phosphate  (cytosol)
   Genes: (ECIAI1_4320) or (ECIAI1_3034)

3. D-ribulose-5-phosphate 3-epimerase (RIBULP3EPIM-RXN)
   D-ribulose 5-phosphate ⇌ D-xylulose 5-phosphate  (cytosol)
   Genes: ECIAI1_3524

4. putative enolase/dehydratase (2PGADEHYDRAT-RXN)
   2-phospho-D-glycerate ⇌ H2O + phosphoenolpyruvate  (cytosol)
   Genes: (ECIAI1_4169) or (ECIAI1_2887) or (ECIAI1_1631)

5. pyruvate kinase I (PEPDEPHOS-RXN)
   H+ + phosphoenolpyruvate + ADP → pyruvate + ATP  (cytosol)
   Genes: (ECIAI1_1728) or (ECIAI1_1927)

6. phosphoglyceromutase 1 (3PGAREARR-RXN)
   2-phospho-D-glycerate ⇌ 3-phospho-D-glycerate  (cytosol)
   Genes: (ECIAI1_3785) or (ECIAI1_0723) or (ECIAI1_4620)

7. phosphoglycerate kinase (PHOSGLYPHOS-RXN)
   3-phospho-D-glycerate + ATP ⇌ 3-phospho-D-glyceroyl phosphate + ADP  (cytosol)
   Genes: ECIAI1_3046

8. glyceraldehyde-3-phosphate dehydrogenase C (GAPOXNPHOSPHN-RXN)
   D-glyceraldehyde 3-phosphate + phosphate + NAD+ ⇌ H+ + 3-phospho-D-glyceroyl phosphate + NADH  (cytosol)
   Genes: (ECIAI1_1843) or (ECIAI1_1411)

9. phosphoribosylglycinamide formyltransferase 2 (ACETATEKIN-RXN)
   ATP + acetate ⇌ ADP + acetyl phosphate  (cytosol)
   Genes: (ECIAI1_2371) or (ECIAI1_3264) or (ECIAI1_1922)

10. glucokinase (GLUCOKIN-RXN)
   ATP + D-glucopyranose → ADP + H+ + D-glucopyranose 6-phosphate  (cytosol)
   Genes: (ECIAI1_1156) or (ECIAI1_3364) or (ECIAI1_1219) or (ECIAI1_1644) or (ECIAI1_2454) or (ECIAI1_1218) or (ECIAI1_0653)

11. glucosephosphate isomerase (PGLUCISOM-RXN)
   D-glucopyranose 6-phosphate ⇌ β-D-fructofuranose 6-phosphate  (cytosol)
   Genes: ECIAI1_4250

12. transaldolase A (TRANSALDOL-RXN)
   D-sedoheptulose 7-phosphate + D-glyceraldehyde 3-phosphate ⇌ β-D-fructofuranose 6-phosphate + D-erythrose 4-phosphate  (cytosol)
   Genes: (ECIAI1_2512) or (ECIAI1_0009)